# Carotenoid biosynthesis - Devosia sp. MC521
KEGG pathway devo00906
Organism: Devosia sp. MC521 (Prokaryotes > Bacteria > Alphaproteobacteria > Devosia)
Genes are placed on KEGG's reference pathway by orthology. The organism may not use every step.
Class: Metabolism > Metabolism of terpenoids and polyketides

Reactions
  Geranylgeranyl diphosphate => Prephytoene diphosphate. 2 Geranylgeranyl diphosphate <=> Diphosphate + Prephytoene diphosphate (R02065, EC 2.5.1.32). Catalysed by 15-cis-phytoene synthase: H4N61_06890.
  Prephytoene diphosphate => 15-cis-Phytoene. Prephytoene diphosphate <=> Diphosphate + 15-cis-Phytoene (R04218, EC 2.5.1.32). Catalysed by 15-cis-phytoene synthase: H4N61_06890.
  Prephytoene diphosphate => 15-cis-Phytoene. Prephytoene diphosphate <=> all-trans-Phytoene + Diphosphate (R07270, EC 2.5.1.32). Catalysed by 15-cis-phytoene synthase: H4N61_06890.
